Transport, lysosomal in Homo sapiens (part 19 of 28)
Subsystem of Male whole body metabolic reconstruction, Harvetta. (Digital-Metabolic-Twin-Centre/gpuGEM), a genome-scale metabolic model of Homo sapiens. It holds 864 reactions and 25 genes.

556. "V-Type ATPase, H+ Transporting, Lysosomal" (Stomach_ATPasel), EC 3.6.3.14
   H2O [cytosol] + ATP [cytosol] → ADP [cytosol] + Phosphate [cytosol] + Hydrogen Ion [compartment l]
   Genes: ((ATP6V0A4 and ATP6V0B and ATP6V0C and ATP6V0E1 and ATP6V0D2) or (ATP6V0A4 and ATP6V0B and ATP6V0C and ATP6V0E1 and ATP6V0D1) or (ATP6V0B and ATP6V0C and ATP6V0E1 and ATP6V0A1 and ATP6V0D2) or (ATP6V0B and ATP6V0C and ATP6V0E1 and ATP6V0A1 and ATP6V0D1) or (ATP6V0B and ATP6V0C and ATP6V0E1 and ATP6V0A4 and ATP6V0D2) or (ATP6V0B and ATP6V0C and ATP6V0E1 and TCIRG1 and ATP6V0D1) or (ATP6V0B and ATP6V0C and ATP6V0E1 and ATP6V0D2 and ATP6V0A4) or (ATP6V0B and ATP6V0C and ATP6V0E1 and ATP6V0D1 and ATP6V0A2) or (ATP6V0B and ATP6V0C and ATP6V0E1 and TCIRG1 and ATP6V0D2) or (ATP6V0B and ATP6V0C and ATP6V0E1 and ATP6V0A4 and ATP6V0D1) or (ATP6V0B and ATP6V0C and ATP6V0E1 and ATP6V0D2 and ATP6V0A2) or (ATP6V0B and ATP6V0C and ATP6V0E1 and ATP6V0D1 and ATP6V0A4) or (ATP6V0B and ATP6V0C and ATP6V0E1 and TCIRG1 and ATP6V0D2) or (ATP6V0B and ATP6V0C and ATP6V0E1 and TCIRG1 and ATP6V0D1)) and ((ATP6V1D and ATP6V1F and ATP6V1E1 and ATP6V1C2 and ATP6V1A and ATP6V1H and ATP6V1G1 and ATP6V1B2) or (ATP6V1D and ATP6V1F and ATP6V1G3 and ATP6V1C2 and ATP6V1B1 and ATP6V1E2 and ATP6V1H and ATP6V1A) or (ATP6V1D and ATP6V1H and ATP6V1F and ATP6V1G2 and ATP6V1E2 and ATP6V1A and ATP6V1B2 and ATP6V1C1) or (ATP6V1D and ATP6V1F and ATP6V1C2 and ATP6V1G2 and ATP6V1A and ATP6V1E2 and ATP6V1H and ATP6V1B2) or (ATP6V1D and ATP6V1F and ATP6V1G2 and ATP6V1H and ATP6V1E1 and ATP6V1C1 and ATP6V1A and ATP6V1B2) or (ATP6V1D and ATP6V1H and ATP6V1F and ATP6V1G2 and ATP6V1E1 and ATP6V1A and ATP6V1C1 and ATP6V1B2) or (ATP6V1D and ATP6V1H and ATP6V1F and ATP6V1G3 and ATP6V1E1 and ATP6V1B1 and ATP6V1A and ATP6V1C1) or (ATP6V1D and ATP6V1F and ATP6V1C2 and ATP6V1E2 and ATP6V1G3 and ATP6V1H and ATP6V1A and ATP6V1B2) or (ATP6V1D and ATP6V1F and ATP6V1G3 and ATP6V1E1 and ATP6V1B1 and ATP6V1A and ATP6V1H and ATP6V1C1) or (ATP6V1D and ATP6V1F and ATP6V1H and ATP6V1E1 and ATP6V1C2 and ATP6V1G2 and ATP6V1B1 and ATP6V1A) or (ATP6V1D and ATP6V1F and ATP6V1G2 and ATP6V1C1 and ATP6V1A and ATP6V1E2 and ATP6V1H and ATP6V1B2) or (ATP6V1D and ATP6V1H and ATP6V1F and ATP6V1A and ATP6V1E2 and ATP6V1G1 and ATP6V1C1 and ATP6V1B2) or (ATP6V1D and ATP6V1H and ATP6V1F and ATP6V1G2 and ATP6V1C2 and ATP6V1B1 and ATP6V1E2 and ATP6V1A) or (ATP6V1D and ATP6V1F and ATP6V1G2 and ATP6V1B1 and ATP6V1E1 and ATP6V1C1 and ATP6V1A and ATP6V1H) or (ATP6V1D and ATP6V1F and ATP6V1E2 and ATP6V1G3 and ATP6V1H and ATP6V1A and ATP6V1B2 and ATP6V1C1) or (ATP6V1D and ATP6V1H and ATP6V1F and ATP6V1G2 and ATP6V1E2 and ATP6V1C1 and ATP6V1A and ATP6V1B2) or (ATP6V1D and ATP6V1F and ATP6V1H and ATP6V1E1 and ATP6V1B1 and ATP6V1A and ATP6V1G3 and ATP6V1C1) or (ATP6V1D and ATP6V1H and ATP6V1F and ATP6V1G2 and ATP6V1E1 and ATP6V1C1 and ATP6V1B1 and ATP6V1A) or (ATP6V1D and ATP6V1F and ATP6V1E1 and ATP6V1A and ATP6V1H and ATP6V1G3 and ATP6V1C1 and ATP6V1B2) or (ATP6V1D and ATP6V1H and ATP6V1F and ATP6V1G2 and ATP6V1B1 and ATP6V1E2 and ATP6V1C1 and ATP6V1A) or (ATP6V1D and ATP6V1F and ATP6V1G2 and ATP6V1E2 and ATP6V1H and ATP6V1A and ATP6V1B2 and ATP6V1C1) or (ATP6V1D and ATP6V1H and ATP6V1F and ATP6V1B1 and ATP6V1A and ATP6V1E2 and ATP6V1G1 and ATP6V1C1) or (ATP6V1D and ATP6V1H and ATP6V1F and ATP6V1G2 and ATP6V1B1 and ATP6V1E2 and ATP6V1C1 and ATP6V1A) or (ATP6V1D and ATP6V1F and ATP6V1G3 and ATP6V1C2 and ATP6V1B1 and ATP6V1A and ATP6V1E2 and ATP6V1H) or (ATP6V1D and ATP6V1F and ATP6V1C2 and ATP6V1B1 and ATP6V1E2 and ATP6V1G3 and ATP6V1H and ATP6V1A) or (ATP6V1D and ATP6V1F and ATP6V1G2 and ATP6V1B1 and ATP6V1H and ATP6V1E1 and ATP6V1A and ATP6V1C1) or (ATP6V1D and ATP6V1H and ATP6V1F and ATP6V1G3 and ATP6V1E1 and ATP6V1C1 and ATP6V1A and ATP6V1B2) or (ATP6V1D and ATP6V1H and ATP6V1F and ATP6V1G3 and ATP6V1E2 and ATP6V1A and ATP6V1B2 and ATP6V1C1) or (ATP6V1D and ATP6V1F and ATP6V1G3 and ATP6V1E1 and ATP6V1A and ATP6V1H and ATP6V1C1 and ATP6V1B2) or (ATP6V1D and ATP6V1H and ATP6V1F and ATP6V1B1 and ATP6V1E2 and ATP6V1G3 and ATP6V1C1 and ATP6V1A) or (ATP6V1D and ATP6V1F and ATP6V1E2 and ATP6V1G3 and ATP6V1H and ATP6V1C1 and ATP6V1A and ATP6V1B2) or (ATP6V1D and ATP6V1F and ATP6V1C2 and ATP6V1G2 and ATP6V1B1 and ATP6V1E2 and ATP6V1H and ATP6V1A) or (ATP6V1D and ATP6V1H and ATP6V1F and ATP6V1G3 and ATP6V1E1 and ATP6V1C2 and ATP6V1A and ATP6V1B2) or (ATP6V1D and ATP6V1H and ATP6V1F and ATP6V1C2 and ATP6V1A and ATP6V1E2 and ATP6V1G1 and ATP6V1B2) or (ATP6V1D and ATP6V1F and ATP6V1C1 and ATP6V1G2 and ATP6V1A and ATP6V1E2 and ATP6V1H and ATP6V1B2) or (ATP6V1D and ATP6V1F and ATP6V1G3 and ATP6V1B1 and ATP6V1E2 and ATP6V1H and ATP6V1C1 and ATP6V1A) or (ATP6V1D and ATP6V1H and ATP6V1F and ATP6V1E1 and ATP6V1G2 and ATP6V1B1 and ATP6V1A and ATP6V1C1) or (ATP6V1D and ATP6V1F and ATP6V1H and ATP6V1G3 and ATP6V1E1 and ATP6V1C2 and ATP6V1A and ATP6V1B2) or (ATP6V1D and ATP6V1H and ATP6V1F and ATP6V1E1 and ATP6V1C1 and ATP6V1A and ATP6V1G3 and ATP6V1B2) or (ATP6V1D and ATP6V1H and ATP6V1F and ATP6V1G2 and ATP6V1E2 and ATP6V1C1 and ATP6V1A and ATP6V1B2) or (ATP6V1D and ATP6V1F and ATP6V1G2 and ATP6V1H and ATP6V1E1 and ATP6V1A and ATP6V1B2 and ATP6V1C1) or (ATP6V1D and ATP6V1F and ATP6V1G2 and ATP6V1E1 and ATP6V1C1 and ATP6V1A and ATP6V1H and ATP6V1B2) or (ATP6V1D and ATP6V1F and ATP6V1G2 and ATP6V1E2 and ATP6V1H and ATP6V1A and ATP6V1B2 and ATP6V1C1) or (ATP6V1D and ATP6V1F and ATP6V1G3 and ATP6V1E1 and ATP6V1C1 and ATP6V1A and ATP6V1H and ATP6V1B2) or (ATP6V1D and ATP6V1F and ATP6V1G3 and ATP6V1E2 and ATP6V1H and ATP6V1C1 and ATP6V1A and ATP6V1B2) or (ATP6V1D and ATP6V1F and ATP6V1E1 and ATP6V1C1 and ATP6V1A and ATP6V1H and ATP6V1G1 and ATP6V1B2) or (ATP6V1D and ATP6V1F and ATP6V1G2 and ATP6V1B1 and ATP6V1H and ATP6V1E1 and ATP6V1C1 and ATP6V1A) or (ATP6V1D and ATP6V1F and ATP6V1E1 and ATP6V1C2 and ATP6V1A and ATP6V1H and ATP6V1G3 and ATP6V1B2) or (ATP6V1D and ATP6V1H and ATP6V1F and ATP6V1E1 and ATP6V1C2 and ATP6V1A and ATP6V1G1 and ATP6V1B2) or (ATP6V1D and ATP6V1F and ATP6V1G3 and ATP6V1B1 and ATP6V1E2 and ATP6V1H and ATP6V1A and ATP6V1C1) or (ATP6V1D and ATP6V1F and ATP6V1H and ATP6V1G3 and ATP6V1E1 and ATP6V1B1 and ATP6V1A and ATP6V1C1) or (ATP6V1D and ATP6V1F and ATP6V1H and ATP6V1E1 and ATP6V1A and ATP6V1G3 and ATP6V1C1 and ATP6V1B2) or (ATP6V1D and ATP6V1F and ATP6V1A and ATP6V1E2 and ATP6V1H and ATP6V1G1 and ATP6V1C1 and ATP6V1B2) or (ATP6V1D and ATP6V1F and ATP6V1G2 and ATP6V1B1 and ATP6V1E2 and ATP6V1H and ATP6V1C1 and ATP6V1A) or (ATP6V1D and ATP6V1F and ATP6V1H and ATP6V1G3 and ATP6V1E1 and ATP6V1C1 and ATP6V1B1 and ATP6V1A) or (ATP6V1D and ATP6V1H and ATP6V1F and ATP6V1E1 and ATP6V1C2 and ATP6V1G2 and ATP6V1A and ATP6V1B2) or (ATP6V1D and ATP6V1F and ATP6V1G2 and ATP6V1B1 and ATP6V1H and ATP6V1E1 and ATP6V1A and ATP6V1C1) or (ATP6V1D and ATP6V1F and ATP6V1C2 and ATP6V1A and ATP6V1E2 and ATP6V1H and ATP6V1G1 and ATP6V1B2) or (ATP6V1D and ATP6V1H and ATP6V1F and ATP6V1E1 and ATP6V1C1 and ATP6V1A and ATP6V1G1 and ATP6V1B2) or (ATP6V1D and ATP6V1H and ATP6V1F and ATP6V1B1 and ATP6V1G3 and ATP6V1E1 and ATP6V1C1 and ATP6V1A) or (ATP6V1D and ATP6V1H and ATP6V1F and ATP6V1C1 and ATP6V1B1 and ATP6V1A and ATP6V1E2 and ATP6V1G1) or (ATP6V1D and ATP6V1F and ATP6V1E1 and ATP6V1C2 and ATP6V1B1 and ATP6V1A and ATP6V1H and ATP6V1G3) or (ATP6V1D and ATP6V1H and ATP6V1F and ATP6V1G2 and ATP6V1B1 and ATP6V1E2 and ATP6V1A and ATP6V1C1) or (ATP6V1D and ATP6V1H and ATP6V1F and ATP6V1C2 and ATP6V1B1 and ATP6V1A and ATP6V1E2 and ATP6V1G1) or (ATP6V1D and ATP6V1F and ATP6V1H and ATP6V1E1 and ATP6V1C2 and ATP6V1A and ATP6V1G3 and ATP6V1B2) or (ATP6V1D and ATP6V1F and ATP6V1C2 and ATP6V1A and ATP6V1E2 and ATP6V1H and ATP6V1G3 and ATP6V1B2) or (ATP6V1D and ATP6V1F and ATP6V1G2 and ATP6V1H and ATP6V1E1 and ATP6V1A and ATP6V1B2 and ATP6V1C1) or (ATP6V1D and ATP6V1F and ATP6V1G2 and ATP6V1H and ATP6V1E1 and ATP6V1C2 and ATP6V1A and ATP6V1B2) or (ATP6V1D and ATP6V1F and ATP6V1G3 and ATP6V1C2 and ATP6V1A and ATP6V1E2 and ATP6V1H and ATP6V1B2) or (ATP6V1D and ATP6V1F and ATP6V1E1 and ATP6V1C1 and ATP6V1A and ATP6V1H and ATP6V1G3 and ATP6V1B2) or (ATP6V1D and ATP6V1H and ATP6V1F and ATP6V1G3 and ATP6V1B1 and ATP6V1E2 and ATP6V1C1 and ATP6V1A) or (ATP6V1D and ATP6V1F and ATP6V1H and ATP6V1C2 and ATP6V1B1 and ATP6V1A and ATP6V1E2 and ATP6V1G1) or (ATP6V1D and ATP6V1H and ATP6V1F and ATP6V1E2 and ATP6V1G3 and ATP6V1A and ATP6V1B2 and ATP6V1C1) or (ATP6V1D and ATP6V1H and ATP6V1F and ATP6V1C2 and ATP6V1E2 and ATP6V1G3 and ATP6V1A and ATP6V1B2) or (ATP6V1D and ATP6V1F and ATP6V1B1 and ATP6V1G1 and ATP6V1H and ATP6V1E1 and ATP6V1C1 and ATP6V1A) or (ATP6V1D and ATP6V1H and ATP6V1F and ATP6V1E1 and ATP6V1C1 and ATP6V1B1 and ATP6V1A and ATP6V1G1) or (ATP6V1D and ATP6V1F and ATP6V1G2 and ATP6V1B1 and ATP6V1A and ATP6V1E2 and ATP6V1H and ATP6V1C1) or (ATP6V1D and ATP6V1F and ATP6V1H and ATP6V1G3 and ATP6V1E1 and ATP6V1C2 and ATP6V1B1 and ATP6V1A) or (ATP6V1D and ATP6V1F and ATP6V1B1 and ATP6V1G1 and ATP6V1H and ATP6V1E1 and ATP6V1A and ATP6V1C1) or (ATP6V1D and ATP6V1F and ATP6V1G1 and ATP6V1H and ATP6V1E1 and ATP6V1A and ATP6V1B2 and ATP6V1C1) or (ATP6V1D and ATP6V1F and ATP6V1E1 and ATP6V1C2 and ATP6V1B1 and ATP6V1A and ATP6V1H and ATP6V1G1) or (ATP6V1D and ATP6V1H and ATP6V1F and ATP6V1G2 and ATP6V1C2 and ATP6V1E2 and ATP6V1A and ATP6V1B2) or (ATP6V1D and ATP6V1F and ATP6V1E1 and ATP6V1C2 and ATP6V1G2 and ATP6V1B1 and ATP6V1A and ATP6V1H) or (ATP6V1D and ATP6V1F and ATP6V1B1 and ATP6V1E2 and ATP6V1G3 and ATP6V1H and ATP6V1A and ATP6V1C1) or (ATP6V1D and ATP6V1F and ATP6V1B1 and ATP6V1G3 and ATP6V1E1 and ATP6V1C1 and ATP6V1A and ATP6V1H) or (ATP6V1D and ATP6V1H and ATP6V1F and ATP6V1G3 and ATP6V1C2 and ATP6V1B1 and ATP6V1E2 and ATP6V1A) or (ATP6V1D and ATP6V1H and ATP6V1F and ATP6V1E1 and ATP6V1B1 and ATP6V1A and ATP6V1G3 and ATP6V1C1) or (ATP6V1D and ATP6V1H and ATP6V1F and ATP6V1G3 and ATP6V1E2 and ATP6V1C1 and ATP6V1A and ATP6V1B2) or (ATP6V1D and ATP6V1F and ATP6V1E1 and ATP6V1B1 and ATP6V1A and ATP6V1H and ATP6V1G1 and ATP6V1C1) or (ATP6V1D and ATP6V1F and ATP6V1G2 and ATP6V1C2 and ATP6V1B1 and ATP6V1E2 and ATP6V1H and ATP6V1A) or (ATP6V1D and ATP6V1F and ATP6V1H and ATP6V1E1 and ATP6V1C1 and ATP6V1A and ATP6V1G3 and ATP6V1B2) or (ATP6V1D and ATP6V1F and ATP6V1C2 and ATP6V1G2 and ATP6V1E2 and ATP6V1H and ATP6V1A and ATP6V1B2) or (ATP6V1D and ATP6V1F and ATP6V1G2 and ATP6V1B1 and ATP6V1E2 and ATP6V1H and ATP6V1A and ATP6V1C1) or (ATP6V1D and ATP6V1H and ATP6V1F and ATP6V1E1 and ATP6V1A and ATP6V1G1 and ATP6V1C1 and ATP6V1B2) or (ATP6V1D and ATP6V1F and ATP6V1G2 and ATP6V1B1 and ATP6V1A and ATP6V1E2 and ATP6V1H and ATP6V1C1) or (ATP6V1D and ATP6V1F and ATP6V1G2 and ATP6V1B1 and ATP6V1H and ATP6V1E1 and ATP6V1C1 and ATP6V1A) or (ATP6V1D and ATP6V1H and ATP6V1F and ATP6V1G2 and ATP6V1E1 and ATP6V1C1 and ATP6V1A and ATP6V1B2) or (ATP6V1D and ATP6V1F and ATP6V1G2 and ATP6V1H and ATP6V1E1 and ATP6V1C1 and ATP6V1A and ATP6V1B2) or (ATP6V1D and ATP6V1F and ATP6V1G3 and ATP6V1C1 and ATP6V1A and ATP6V1E2 and ATP6V1H and ATP6V1B2) or (ATP6V1D and ATP6V1H and ATP6V1F and ATP6V1G3 and ATP6V1E1 and ATP6V1A and ATP6V1C1 and ATP6V1B2) or (ATP6V1D and ATP6V1F and ATP6V1G2 and ATP6V1C2 and ATP6V1A and ATP6V1E2 and ATP6V1H and ATP6V1B2) or (ATP6V1D and ATP6V1F and ATP6V1G3 and ATP6V1E2 and ATP6V1H and ATP6V1A and ATP6V1B2 and ATP6V1C1) or (ATP6V1D and ATP6V1F and ATP6V1G2 and ATP6V1E1 and ATP6V1A and ATP6V1H and ATP6V1B2 and ATP6V1C1) or (ATP6V1D and ATP6V1F and ATP6V1G2 and ATP6V1B1 and ATP6V1E1 and ATP6V1A and ATP6V1H and ATP6V1C1) or (ATP6V1D and ATP6V1F and ATP6V1H and ATP6V1C2 and ATP6V1A and ATP6V1E2 and ATP6V1G1 and ATP6V1B2) or (ATP6V1D and ATP6V1F and ATP6V1G3 and ATP6V1C1 and ATP6V1B1 and ATP6V1A and ATP6V1E2 and ATP6V1H) or (ATP6V1D and ATP6V1H and ATP6V1F and ATP6V1G2 and ATP6V1B1 and ATP6V1E2 and ATP6V1A and ATP6V1C1) or (ATP6V1D and ATP6V1F and ATP6V1G3 and ATP6V1A and ATP6V1E2 and ATP6V1H and ATP6V1C1 and ATP6V1B2) or (ATP6V1D and ATP6V1F and ATP6V1G3 and ATP6V1E1 and ATP6V1C1 and ATP6V1B1 and ATP6V1A and ATP6V1H) or (ATP6V1D and ATP6V1H and ATP6V1F and ATP6V1G3 and ATP6V1E1 and ATP6V1C2 and ATP6V1B1 and ATP6V1A) or (ATP6V1D and ATP6V1F and ATP6V1H and ATP6V1G3 and ATP6V1E1 and ATP6V1A and ATP6V1C1 and ATP6V1B2) or (ATP6V1D and ATP6V1H and ATP6V1F and ATP6V1G2 and ATP6V1E2 and ATP6V1A and ATP6V1B2 and ATP6V1C1) or (ATP6V1D and ATP6V1F and ATP6V1H and ATP6V1B1 and ATP6V1A and ATP6V1E2 and ATP6V1G1 and ATP6V1C1) or (ATP6V1D and ATP6V1F and ATP6V1H and ATP6V1G3 and ATP6V1E1 and ATP6V1C1 and ATP6V1A and ATP6V1B2) or (ATP6V1D and ATP6V1F and ATP6V1E1 and ATP6V1C2 and ATP6V1G2 and ATP6V1A and ATP6V1H and ATP6V1B2) or (ATP6V1D and ATP6V1F and ATP6V1C1 and ATP6V1G2 and ATP6V1B1 and ATP6V1A and ATP6V1E2 and ATP6V1H) or (ATP6V1D and ATP6V1H and ATP6V1F and ATP6V1G3 and ATP6V1C2 and ATP6V1E2 and ATP6V1A and ATP6V1B2) or (ATP6V1D and ATP6V1F and ATP6V1H and ATP6V1E1 and ATP6V1C2 and ATP6V1B1 and ATP6V1A and ATP6V1G3) or (ATP6V1D and ATP6V1H and ATP6V1F and ATP6V1E1 and ATP6V1C2 and ATP6V1B1 and ATP6V1A and ATP6V1G1) or (ATP6V1D and ATP6V1F and ATP6V1C1 and ATP6V1A and ATP6V1E2 and ATP6V1H and ATP6V1G3 and ATP6V1B2) or (ATP6V1D and ATP6V1F and ATP6V1E1 and ATP6V1A and ATP6V1H and ATP6V1G1 and ATP6V1C1 and ATP6V1B2) or (ATP6V1D and ATP6V1H and ATP6V1F and ATP6V1G2 and ATP6V1E1 and ATP6V1B1 and ATP6V1A and ATP6V1C1) or (ATP6V1D and ATP6V1F and ATP6V1G2 and ATP6V1H and ATP6V1E1 and ATP6V1C2 and ATP6V1B1 and ATP6V1A) or (ATP6V1D and ATP6V1F and ATP6V1C1 and ATP6V1A and ATP6V1E2 and ATP6V1H and ATP6V1G1 and ATP6V1B2) or (ATP6V1D and ATP6V1F and ATP6V1B1 and ATP6V1A and ATP6V1E2 and ATP6V1H and ATP6V1G1 and ATP6V1C1) or (ATP6V1D and ATP6V1F and ATP6V1G2 and ATP6V1E2 and ATP6V1H and ATP6V1C1 and ATP6V1A and ATP6V1B2) or (ATP6V1D and ATP6V1H and ATP6V1F and ATP6V1E1 and ATP6V1C2 and ATP6V1G2 and ATP6V1B1 and ATP6V1A) or (ATP6V1D and ATP6V1H and ATP6V1F and ATP6V1E2 and ATP6V1G3 and ATP6V1C1 and ATP6V1A and ATP6V1B2) or (ATP6V1D and ATP6V1F and ATP6V1E1 and ATP6V1B1 and ATP6V1A and ATP6V1H and ATP6V1G3 and ATP6V1C1) or (ATP6V1D and ATP6V1H and ATP6V1F and ATP6V1C1 and ATP6V1A and ATP6V1E2 and ATP6V1G1 and ATP6V1B2) or (ATP6V1D and ATP6V1F and ATP6V1G2 and ATP6V1E1 and ATP6V1C1 and ATP6V1A and ATP6V1H and ATP6V1B2) or (ATP6V1D and ATP6V1F and ATP6V1G1 and ATP6V1H and ATP6V1E1 and ATP6V1C1 and ATP6V1A and ATP6V1B2) or (ATP6V1D and ATP6V1H and ATP6V1F and ATP6V1E1 and ATP6V1C1 and ATP6V1G2 and ATP6V1B1 and ATP6V1A) or (ATP6V1D and ATP6V1F and ATP6V1G3 and ATP6V1B1 and ATP6V1A and ATP6V1E2 and ATP6V1H and ATP6V1C1) or (ATP6V1D and ATP6V1F and ATP6V1G3 and ATP6V1E1 and ATP6V1C2 and ATP6V1A and ATP6V1H and ATP6V1B2) or (ATP6V1D and ATP6V1F and ATP6V1G2 and ATP6V1A and ATP6V1E2 and ATP6V1H and ATP6V1C1 and ATP6V1B2) or (ATP6V1D and ATP6V1F and ATP6V1G2 and ATP6V1C2 and ATP6V1E2 and ATP6V1H and ATP6V1A and ATP6V1B2) or (ATP6V1D and ATP6V1F and ATP6V1H and ATP6V1C1 and ATP6V1B1 and ATP6V1A and ATP6V1E2 and ATP6V1G1) or (ATP6V1D and ATP6V1H and ATP6V1F and ATP6V1E1 and ATP6V1C2 and ATP6V1A and ATP6V1G3 and ATP6V1B2) or (ATP6V1D and ATP6V1H and ATP6V1F and ATP6V1C2 and ATP6V1G2 and ATP6V1B1 and ATP6V1E2 and ATP6V1A) or (ATP6V1D and ATP6V1F and ATP6V1G2 and ATP6V1E1 and ATP6V1A and ATP6V1H and ATP6V1B2 and ATP6V1C1) or (ATP6V1D and ATP6V1F and ATP6V1G2 and ATP6V1C2 and ATP6V1B1 and ATP6V1A and ATP6V1E2 and ATP6V1H) or (ATP6V1D and ATP6V1F and ATP6V1H and ATP6V1E1 and ATP6V1C2 and ATP6V1A and ATP6V1G1 and ATP6V1B2) or (ATP6V1D and ATP6V1F and ATP6V1C2 and ATP6V1G2 and ATP6V1B1 and ATP6V1A and ATP6V1E2 and ATP6V1H) or (ATP6V1D and ATP6V1H and ATP6V1F and ATP6V1C2 and ATP6V1G2 and ATP6V1E2 and ATP6V1A and ATP6V1B2) or (ATP6V1D and ATP6V1F and ATP6V1B1 and ATP6V1E2 and ATP6V1G3 and ATP6V1H and ATP6V1C1 and ATP6V1A) or (ATP6V1D and ATP6V1F and ATP6V1H and ATP6V1E1 and ATP6V1C2 and ATP6V1G2 and ATP6V1A and ATP6V1B2) or (ATP6V1D and ATP6V1F and ATP6V1G2 and ATP6V1E1 and ATP6V1C2 and ATP6V1B1 and ATP6V1A and ATP6V1H) or (ATP6V1D and ATP6V1H and ATP6V1F and ATP6V1E1 and ATP6V1C1 and ATP6V1G2 and ATP6V1A and ATP6V1B2) or (ATP6V1D and ATP6V1F and ATP6V1H and ATP6V1A and ATP6V1E2 and ATP6V1G1 and ATP6V1C1 and ATP6V1B2) or (ATP6V1D and ATP6V1F and ATP6V1G2 and ATP6V1E2 and ATP6V1H and ATP6V1C1 and ATP6V1A and ATP6V1B2) or (ATP6V1D and ATP6V1F and ATP6V1G2 and ATP6V1B1 and ATP6V1E2 and ATP6V1H and ATP6V1A and ATP6V1C1) or (ATP6V1D and ATP6V1F and ATP6V1G2 and ATP6V1B1 and ATP6V1E2 and ATP6V1H and ATP6V1C1 and ATP6V1A) or (ATP6V1D and ATP6V1F and ATP6V1C1 and ATP6V1B1 and ATP6V1A and ATP6V1E2 and ATP6V1H and ATP6V1G3) or (ATP6V1D and ATP6V1F and ATP6V1G2 and ATP6V1E1 and ATP6V1C2 and ATP6V1A and ATP6V1H and ATP6V1B2) or (ATP6V1D and ATP6V1F and ATP6V1H and ATP6V1C1 and ATP6V1A and ATP6V1E2 and ATP6V1G1 and ATP6V1B2) or (ATP6V1D and ATP6V1F and ATP6V1G3 and ATP6V1C2 and ATP6V1E2 and ATP6V1H and ATP6V1A and ATP6V1B2) or (ATP6V1D and ATP6V1F and ATP6V1C1 and ATP6V1B1 and ATP6V1A and ATP6V1E2 and ATP6V1H and ATP6V1G1) or (ATP6V1D and ATP6V1F and ATP6V1E1 and ATP6V1C1 and ATP6V1B1 and ATP6V1A and ATP6V1H and ATP6V1G1) or (ATP6V1D and ATP6V1H and ATP6V1F and ATP6V1G2 and ATP6V1E1 and ATP6V1C2 and ATP6V1B1 and ATP6V1A) or (ATP6V1D and ATP6V1F and ATP6V1C2 and ATP6V1B1 and ATP6V1A and ATP6V1E2 and ATP6V1H and ATP6V1G1) or (ATP6V1D and ATP6V1F and ATP6V1G3 and ATP6V1E1 and ATP6V1C2 and ATP6V1B1 and ATP6V1A and ATP6V1H) or (ATP6V1D and ATP6V1F and ATP6V1G2 and ATP6V1B1 and ATP6V1E1 and ATP6V1A and ATP6V1H and ATP6V1C1) or (ATP6V1D and ATP6V1H and ATP6V1F and ATP6V1E1 and ATP6V1G2 and ATP6V1A and ATP6V1C1 and ATP6V1B2) or (ATP6V1D and ATP6V1H and ATP6V1F and ATP6V1B1 and ATP6V1E2 and ATP6V1G3 and ATP6V1A and ATP6V1C1) or (ATP6V1D and ATP6V1F and ATP6V1G2 and ATP6V1A and ATP6V1E2 and ATP6V1H and ATP6V1C1 and ATP6V1B2) or (ATP6V1D and ATP6V1H and ATP6V1F and ATP6V1C2 and ATP6V1B1 and ATP6V1E2 and ATP6V1G3 and ATP6V1A) or (ATP6V1D and ATP6V1H and ATP6V1F and ATP6V1G3 and ATP6V1B1 and ATP6V1E2 and ATP6V1A and ATP6V1C1) or (ATP6V1D and ATP6V1F and ATP6V1A and ATP6V1E2 and ATP6V1H and ATP6V1G3 and ATP6V1C1 and ATP6V1B2) or (ATP6V1D and ATP6V1F and ATP6V1G2 and ATP6V1C1 and ATP6V1B1 and ATP6V1A and ATP6V1E2 and ATP6V1H) or (ATP6V1D and ATP6V1H and ATP6V1F and ATP6V1E1 and ATP6V1C2 and ATP6V1B1 and ATP6V1A and ATP6V1G3) or (ATP6V1D and ATP6V1H and ATP6V1F and ATP6V1E1 and ATP6V1B1 and ATP6V1A and ATP6V1G1 and ATP6V1C1) or (ATP6V1D and ATP6V1H and ATP6V1F and ATP6V1E1 and ATP6V1A and ATP6V1G3 and ATP6V1C1 and ATP6V1B2) or (ATP6V1D and ATP6V1F and ATP6V1H and ATP6V1E1 and ATP6V1C2 and ATP6V1B1 and ATP6V1A and ATP6V1G1) or (ATP6V1D and ATP6V1F and ATP6V1B1 and ATP6V1A and ATP6V1E2 and ATP6V1H and ATP6V1G3 and ATP6V1C1) or (ATP6V1D and ATP6V1F and ATP6V1C2 and ATP6V1B1 and ATP6V1A and ATP6V1E2 and ATP6V1H and ATP6V1G3) or (ATP6V1D and ATP6V1H and ATP6V1F and ATP6V1G3 and ATP6V1E1 and ATP6V1C1 and ATP6V1B1 and ATP6V1A) or (ATP6V1D and ATP6V1F and ATP6V1G2 and ATP6V1B1 and ATP6V1E1 and ATP6V1C1 and ATP6V1A and ATP6V1H) or (ATP6V1D and ATP6V1H and ATP6V1F and ATP6V1G2 and ATP6V1E1 and ATP6V1C2 and ATP6V1A and ATP6V1B2) or (ATP6V1D and ATP6V1F and ATP6V1B1 and ATP6V1G3 and ATP6V1H and ATP6V1E1 and ATP6V1C1 and ATP6V1A))

557. "Chondroitin Sulfate A Transport, Extracellular to Lysosome" (Stomach_CSPG_Atly)
   Chondroitin Sulfate A (GalNac4S-Glca) Proteoglycan [extracellular space] → Chondroitin Sulfate A (GalNac4S-Glca) Proteoglycan [compartment l]
   MetaNetX MNXR96930

558. "Chondroitin Sulfate B Transport, Extracellular to Lysosome" (Stomach_CSPG_Btly)
   Chondroitin Sulfate B / Dermatan Sulfate (Idoa2S-GalNac4S) Proteoglycan [extracellular space] → Chondroitin Sulfate B / Dermatan Sulfate (Idoa2S-GalNac4S) Proteoglycan [compartment l]
   MetaNetX MNXR96931

559. Transport of Galactosyl Glucosyl Ceramide (Stomach_GALGLUSIDEtl)
   Galactosyl Glucosyl Ceramide [cytosol] ⇌ Galactosyl Glucosyl Ceramide [compartment l]
   MetaNetX MNXR99974

560. Galactose Efflux from Lysosome (Stomach_GALtly)
   D-Galactose [compartment l] → D-Galactose [cytosol]
   MetaNetX MNXR100025

561. Globoside Intracellular Transport (Stomach_GBSIDEtl)
   Tetrahexosylceramide (d18:1/12:0) [cytosol] ⇌ Tetrahexosylceramide (d18:1/12:0) [compartment l]
   MetaNetX MNXR100058

562. "H2O Transport, Lysosomal" (Stomach_H2Otly)
   H2O [cytosol] ⇌ H2O [compartment l]
   MetaNetX MNXR98641

563. "Hyaluronan Transport, Extracellular to Lysosome" (Stomach_HAtly), EC 3.2.1.35
   Hyaluronic acid [extracellular space] → Hyaluronic acid [compartment l]
   MetaNetX MNXR100564

564. "Heparan Sulfate Transport, Extracellular to Lysosome" (Stomach_HSPGtly)
   Heparan Sulfate Proteoglycan [extracellular space] → Heparan Sulfate Proteoglycan [compartment l]
   MetaNetX MNXR100739

565. "Keratan Sulfate Ii (Core 2) Transport, Extracellular to Lysosome" (Stomach_KSII_CORE2tly)
   Keratan Sulfate Ii (Core 2-Linked) [extracellular space] → Keratan Sulfate Ii (Core 2-Linked) [compartment l]
   MetaNetX MNXR100943

566. Fatty Acid Intracellular Transport (Stomach_Rtotaltl)
   R Total [cytosol] ⇌ R Total [compartment l]
   MetaNetX MNXR104110

567. Transport of Sulfatide Galactocerebroside (Stomach_SGALSIDEtl)
   Sulfatide Galactocerebroside [cytosol] ⇌ Sulfatide Galactocerebroside [compartment l]
   MetaNetX MNXR104359

568. "Sulfate Transport, Lysosomal" (Stomach_SO4tl)
   Sulfate [compartment l] ⇌ Sulfate [cytosol]
   MetaNetX MNXR104469

569. Sphingosine Intracellular Transport (Stomach_SPHINGStl)
   Sphingosine [cytosol] ⇌ Sphingosine [compartment l]
   MetaNetX MNXR104484

570. UDPacgal Intracellular Transport (Stomach_UDPACGALtl)
   Uridine diphosphate-N-acetylgalactosamine [cytosol] ⇌ Uridine diphosphate-N-acetylgalactosamine [compartment l]
   MetaNetX MNXR105046

571. UDP Intracellular Transport (Stomach_UDPtl)
   Uridine 5'-diphosphate [cytosol] ⇌ Uridine 5'-diphosphate [compartment l]
   MetaNetX MNXR105076

572. Xylose Efflux from Lysosome (Stomach_XYLtly)
   D-Xylose [compartment l] → D-Xylose [cytosol]
   MetaNetX MNXR105270

573. Facilitated Diffusion (Stomach_r1150)
   Phosphate [compartment l] → Phosphate [cytosol]
   MetaNetX MNXR102871

574. HMR_7198 (Stomach_HMR_7198), EC 2.4.1.186
   Protein-Linked Serine Residue (Glycosaminoglycan Attachment Site) [compartment l] ⇌ Protein-Linked Serine Residue (Glycosaminoglycan Attachment Site) [endoplasmic reticulum]

575. HMR_7711 (Stomach_HMR_7711)
   AMP [cytosol] ⇌ AMP [compartment l]

576. N-Acetyl-Galactosamine Lysosomal Efflux (Ovary_ACGALtly)
   N-Acetylgalactosamine [compartment l] → N-Acetylgalactosamine [cytosol]
   MetaNetX MNXR95244

577. N-Acetyl-Glucosamine Lysosomal Efflux (Ovary_ACGAMtly)
   N-Acetyl-D-glucosamine [compartment l] → N-Acetyl-D-glucosamine [cytosol]
   MetaNetX MNXR95252

578. N-Acetylneuraminate Transport into Lysososme (Ovary_ACNAMlt)
   Hydrogen Ion [cytosol] + N-Acetylneuraminic acid [cytosol] ⇌ Hydrogen Ion [compartment l] + N-Acetylneuraminic acid [compartment l]
   Genes: SLC17A5
   MetaNetX MNXR95291

579. Transport of Glucuronate into Lysososme (Ovary_GLCURtly)
   Hydrogen Ion [cytosol] + D-Glucuronic acid [cytosol] ⇌ Hydrogen Ion [compartment l] + D-Glucuronic acid [compartment l]
   Genes: SLC17A5
   MetaNetX MNXR100234

580. "Transport of Iduronate, Lysososmal" (Ovary_IDOURtly)
   Hydrogen Ion [cytosol] + Iduronic acid [cytosol] ⇌ Hydrogen Ion [compartment l] + Iduronic acid [compartment l]
   Genes: SLC17A5
   MetaNetX MNXR100806

581. Adenosine Faciliated Transport from Lysosome (Ovary_ADNtl)
   Adenosine [compartment l] ⇌ Adenosine [cytosol]
   Genes: SLC29A3
   MetaNetX MNXR95460